One subsystem of Model Exported from COBRA Toolbox (emilpaulitz/PCM), a genome-scale metabolic model of an organism or community that the file does not name: 7 reactions and 7 genes.

- Adenosine 5-triphosphate + H+, proton + Sulfate + 5.67206 prot_G00937 => Diphosphate, Pyrophosphate + Adenosine 5-phosphosulfate in the chloroplast. ATP sulfurylase (EC 2.7.7.4), encoded by ATBur_0_3G32120.
- Adenosine 5-triphosphate + 3 H+, proton + Adenosine 5-phosphosulfate + 0.165483 prot_Q43295 => Adenosine 5-diphosphate + 3'-Phosphoadenylyl sulfate in the chloroplast. ATP:adenylylsulfate 3'-phosphotransferase (EC 2.7.1.25), encoded by At2g14750. Imported from aragem model, gpr from Uniprot
- Adenosine 5-triphosphate + 3 H+, proton + Adenosine 5-phosphosulfate + 0.17765 prot_O49196 => Adenosine 5-diphosphate + 3'-Phosphoadenylyl sulfate in the chloroplast. ATP:adenylylsulfate 3'-phosphotransferase (EC 2.7.1.25), encoded by At4g39940. Imported from aragem model, gpr from Uniprot
- Adenosine 5-triphosphate + 3 H+, proton + Adenosine 5-phosphosulfate + 0.18925 prot_Q84JF0 => Adenosine 5-diphosphate + 3'-Phosphoadenylyl sulfate in the chloroplast. ATP:adenylylsulfate 3'-phosphotransferase (EC 2.7.1.25), encoded by At5g67520. Imported from aragem model, gpr from Uniprot
- Adenosine 5-triphosphate + H+, proton + Sulfate + 5.7425 prot_G01151 => Diphosphate, Pyrophosphate + Adenosine 5-phosphosulfate in the chloroplast. ATP sulfurylase (EC 2.7.7.4), encoded by ATBur_0_4G21860.
- Adenosine 5-triphosphate + H+, proton + Sulfate + 5.7683 prot_G01262 => Diphosphate, Pyrophosphate + Adenosine 5-phosphosulfate in the chloroplast. ATP sulfurylase (EC 2.7.7.4), encoded by ATBur_0_5G43030.
- 7 H+, proton + Sulfite + 6 Reduced ferredoxin + 1.84182 prot_G01286 => 3 H2O, water + 6 Oxidized ferredoxin + Hydrosulfide in the chloroplast. SO3 reductase (EC 1.8.7.1), encoded by ATBur_0_5G13490.

Genes: ATBur_0_3G32120, ATBur_0_4G21860, ATBur_0_5G43030, At2g14750, At4g39940, At5g67520, ATBur_0_5G13490

Subsystem: MetaCyc:assimilatory sulfate reduction IV